SRR9220310.asm1 (Gibbons-Lab/2021_microbiome_course_data): ATP-driven transport
Organism: an organism or community that the file does not name
11 reactions and 16 genes.
The model file names no subsystems; reactions are grouped by the subsystem or pathway that their identifiers have in BiGG, VMH, KEGG or MetaCyc, so a group may be only a fragment of its pathway.

- L-Arginine [extracellular space] + ATP [cytosol] + H2O [cytosol] → ADP [cytosol] + L-Arginine [cytosol] + H+ [cytosol] + Phosphate [cytosol]. L-arginine transport via ABC system (EC 3.6.3.21), encoded by k141_17_30 or k141_18_1 or k141_33_38 or k141_62_37 or (k141_33_38 and k141_33_39) or (k141_33_38 and k141_33_40 and k141_62_37). Rhea 29879, 29880; MetaNetX MNXR95952.
- L-Asparagine [extracellular space] + ATP [cytosol] + H2O [cytosol] → ADP [cytosol] + L-Asparagine [cytosol] + H+ [cytosol] + Phosphate [cytosol]. L-asparagine transport via ABC system, encoded by k141_17_30 or k141_18_1 or k141_33_38 or k141_62_37. MetaNetX MNXR96065.
- ATP [cytosol] + Glycine [extracellular space] + H2O [cytosol] → ADP [cytosol] + Glycine [cytosol] + H+ [cytosol] + Phosphate [cytosol]. Glycine transport via ABC system, encoded by k141_17_30 or k141_18_1 or k141_33_38 or k141_62_37. MetaNetX MNXR100367.
- ATP [cytosol] + H2O [cytosol] + L-Lysine [extracellular space] → ADP [cytosol] + H+ [cytosol] + L-Lysine [cytosol] + Phosphate [cytosol]. L-lysine transport via ABC system (EC 3.6.3.21), encoded by k141_17_30 or k141_18_1 or k141_33_38 or k141_62_37. Rhea 29887, 29888; MetaNetX MNXR101265.
- ATP [cytosol] + H2O [cytosol] + Sodium [extracellular space] → ADP [cytosol] + H+ [cytosol] + Sodium [cytosol] + Phosphate [cytosol]. NAabc, encoded by k141_19_1 or k141_5_20.
- ATP [cytosol] + H2O [cytosol] + Nitrate [extracellular space] → ADP [cytosol] + H+ [cytosol] + Nitrate [cytosol] + Phosphate [cytosol]. NO3abc, encoded by k141_38_3 or (k141_36_44 and k141_36_46) or (k141_36_44 and k141_38_4) or (k141_33_34 and k141_33_35 and k141_33_36).
- ATP [cytosol] + H2O [cytosol] + L-Phenylalanine [extracellular space] → ADP [cytosol] + H+ [cytosol] + L-Phenylalanine [cytosol] + Phosphate [cytosol]. PHEabc, encoded by k141_17_30 or k141_18_1 or k141_33_38 or k141_62_37.
- ATP [cytosol] + H2O [cytosol] + L-Serine [extracellular space] → ADP [cytosol] + H+ [cytosol] + Phosphate [cytosol] + L-Serine [cytosol]. L-serine transport via ABC system, encoded by k141_17_30 or k141_18_1 or k141_33_38 or k141_62_37. MetaNetX MNXR104351.
- ATP [cytosol] + H2O [cytosol] + L-Threonine [extracellular space] → ADP [cytosol] + H+ [cytosol] + Phosphate [cytosol] + L-Threonine [cytosol]. L-threonine transport via ABC system, encoded by k141_17_30 or k141_18_1 or k141_33_38 or k141_62_37 or (k141_19_1 and k141_60_2). MetaNetX MNXR104849.
- ATP [cytosol] + H2O [cytosol] + L-Tryptophan [extracellular space] → ADP [cytosol] + H+ [cytosol] + Phosphate [cytosol] + L-Tryptophan [cytosol]. TRPabc, encoded by k141_17_30 or k141_18_1 or k141_33_38 or k141_62_37.
- ATP [cytosol] + H2O [cytosol] + L-Tyrosine [extracellular space] → ADP [cytosol] + H+ [cytosol] + Phosphate [cytosol] + L-Tyrosine [cytosol]. TYRabc, encoded by k141_17_30 or k141_18_1 or k141_33_38 or k141_62_37.